long-chain fatty acid activation in an organism or community that the file does not name
Subsystem of plastidial_model_duplicated_restricted_media_noATP_UB_5_21d_sbicolor_thylakoid (samseaver/omic_amn_mm), a genome-scale metabolic model of an organism or community that the file does not name. It holds 3 reactions.
The model file names no subsystems; reactions are grouped by the subsystem or pathway that their identifiers have in BiGG, VMH, KEGG or MetaCyc, so a group may be only a fragment of its pathway.

- Myristic acid + ATP + CoA → Myristoyl-CoA + PPi + AMP + H+ in the d0. fatty-acid--CoA ligase (tetradecanoate) (EC 6.2.1.3), no gene assigned.
- ocdca + ATP + CoA → strcoa + PPi + AMP + H+ in the d0. fatty-acid--CoA ligase (octadecanoate) (EC 6.2.1.3), no gene assigned.
- Docosanoate + ATP + CoA → Behenoyl-CoA + PPi + AMP + H+ in the d0. ACS3 (EC 6.2.1.3), no gene assigned.